Pentose and glucuronate interconversions in Akkermansia muciniphila (strain ATCC BAA-835)
Subsystem of Path2Models BMID000000140891, a genome-scale metabolic model of Akkermansia muciniphila (strain ATCC BAA-835). It holds 3 reactions and 6 genes.
The model assigns no subsystems; reactions are grouped by the KEGG pathway of their KEGG reaction, so a group may be only a fragment of its pathway. Arrows are two-way because the pipeline did not curate directions.

reaction | equation | compartment | EC | gene rule | PMID
D-Ribulose-5-phosphate 3-epimerase | D-xylulose 5-phosphate(2-) <=> D-ribulose 5-phosphate(2-) | intracellular | 5.1.3.1 | Amuc_1653 or MetaCyc_GHZ7_1702_MONOMER | -
UTP:alpha-D-glucose-1-phosphate uridylyltransferase | H(+) + diphosphate(3-) + UDP-D-glucose(2-) <=> H(+) + UTP (3-) + alpha-D-glucose 1-phosphate(2-) | intracellular | 2.7.7.9 | Amuc_1741 or MetaCyc_GHZ7_1795_MONOMER | -
UDP-glucose:NAD+ 6-oxidoreductase | H2O + UDP-D-glucose(2-) + 2 NAD(+) <=> 3 H(+) + 2 NADH(2-) + UDP-alpha-D-glucuronate(3-) | intracellular | 1.1.1.22 | Amuc_1435 or MetaCyc_GHZ7_1481_MONOMER | -